Organism: Escherichia coli K-12 MG1655
Source: ECMDB

Reactions of these enzymes among the pathway's metabolites:
1. Dihydroxyacetone phosphate + Hydrogen Ion + NADPH => NADP + Glycerol 3-phosphate; enzyme: Glycerol-3-phosphate dehydrogenase [NAD(P)+] (gpsA)

Proteins:
1-acyl-sn-glycerol-3-phosphate acyltransferase (plsC, b3018, P26647); Acyl carrier protein (acpP, b1094, P0A6A8); CDP-diacylglycerol--serine O-phosphatidyltransferase (pssA, b2585, P23830); Cardiolipin synthase C (clsC, b1046, P75919); Glycerol-3-phosphate acyltransferase (plsB, b4041, P0A7A7); Glycerol-3-phosphate dehydrogenase [NAD(P)+] (gpsA, b3608, P0A6S7); Phosphatidate cytidylyltransferase (cdsA, b0175, P0ABG1); Phosphatidylserine decarboxylase proenzyme (psd, b4160, P0A8K1)

Metabolites:
CDP-DG(19:0cycw8c/10:0); CL(19:0cycw8c/10:0/10:0/10:0); Carbon dioxide; Coenzyme A; Cytidine monophosphate; Cytidine triphosphate; DG(19:0cycw8c/10:0/0:0); DG(19:1(9Z)/18:1(9Z)/0:0); Dihydroxyacetone phosphate; Ethanolamine; Glycerol 3-phosphate; Hydrogen ion; L-Serine; LPA(18:1(9Z)/0:0); NADP; NADPH; Octadecenoyl-CoA (N-C18:1CoA); PE(19:0cycw8c/10:0); PG(10:0/10:0); PS(19:0cycw8c/10:0); Pyrophosphate; Stearoyl-CoA

Pathway: phospholipid biosynthesis (CL(19:0cycw8c/10:0/10:0/10:0)) (PW001994)